# 2-Oxocarboxylic acid metabolism - Lawsonibacter asaccharolyticus
KEGG pathway lasa01210
Organism: Lawsonibacter asaccharolyticus (Prokaryotes > Bacteria > Clostridia > Lawsonibacter)
Projected from a reference pathway through KEGG orthologs, so not all of it need apply to this organism.
Class: Pathway map

Valine/isoleucine biosynthesis, pyruvate => valine / 2-oxobutanoate => isoleucine (module M00019, complete in this genome):
1) Pyruvate => (S)-2-Acetolactate. (S)-2-Acetolactate + CO2 <=> 2 Pyruvate (R00226, EC 2.2.1.6). Catalysed by acetolactate synthase I/II/III large subunit: ilvB (L9O85_01630), ilvB (L9O85_01640), L9O85_05315, L9O85_13280; acetolactate synthase I/III small subunit: ilvN (L9O85_01625), ilvN (L9O85_01635).
2) (S)-2-Acetolactate <=> 3-Hydroxy-3-methyl-2-oxobutanoic acid (R05071, EC 1.1.1.86). Catalysed by ketol-acid reductoisomerase: ilvC (L9O85_01620).
3) 3-Hydroxy-3-methyl-2-oxobutanoic acid => (R)-2,3-Dihydroxy-3-methylbutanoate. (R)-2,3-Dihydroxy-3-methylbutanoate + NADP+ <=> 3-Hydroxy-3-methyl-2-oxobutanoic acid + NADPH + H+ (R04440, EC 1.1.1.86). Catalysed by ketol-acid reductoisomerase: ilvC.
- Alternative to steps 2-3: (S)-2-Acetolactate => (R)-2,3-Dihydroxy-3-methylbutanoate. (R)-2,3-Dihydroxy-3-methylbutanoate + NADP+ <=> (S)-2-Acetolactate + NADPH + H+ (R04439, EC 1.1.1.86). Catalysed by ketol-acid reductoisomerase: ilvC.
4) (R)-2,3-Dihydroxy-3-methylbutanoate => 3-Methyl-2-oxobutanoic acid. (R)-2,3-Dihydroxy-3-methylbutanoate <=> 3-Methyl-2-oxobutanoic acid + H2O (R04441, EC 4.2.1.9). Catalysed by dihydroxy-acid dehydratase: ilvD (L9O85_01555).
5) 3-Methyl-2-oxobutanoic acid <=> L-Valine. L-Valine + 2-Oxoglutarate <=> 3-Methyl-2-oxobutanoic acid + L-Glutamate (R01214, EC 2.6.1.42). Catalysed by branched-chain amino acid aminotransferase: L9O85_12480.
6) New starting compound: 2-Oxobutanoate => (S)-2-Aceto-2-hydroxybutanoate. Pyruvate + 2-Oxobutanoate <=> (S)-2-Aceto-2-hydroxybutanoate + CO2 (R08648, EC 2.2.1.6). Catalysed by acetolactate synthase I/II/III large subunit: ilvB, L9O85_05315, L9O85_13280; acetolactate synthase I/III small subunit: ilvN.
7) (S)-2-Aceto-2-hydroxybutanoate <=> (R)-3-Hydroxy-3-methyl-2-oxopentanoate (R05069, EC 1.1.1.86). Catalysed by ketol-acid reductoisomerase: ilvC.
8) (R)-3-Hydroxy-3-methyl-2-oxopentanoate => (R)-2,3-Dihydroxy-3-methylpentanoate. (R)-2,3-Dihydroxy-3-methylpentanoate + NADP+ <=> (R)-3-Hydroxy-3-methyl-2-oxopentanoate + NADPH + H+ (R05068, EC 1.1.1.86). Catalysed by ketol-acid reductoisomerase: ilvC.
9) (R)-2,3-Dihydroxy-3-methylpentanoate => (S)-3-Methyl-2-oxopentanoic acid. (R)-2,3-Dihydroxy-3-methylpentanoate <=> (S)-3-Methyl-2-oxopentanoic acid + H2O (R05070, EC 4.2.1.9). Catalysed by dihydroxy-acid dehydratase: ilvD.
10) (S)-3-Methyl-2-oxopentanoic acid <=> L-Isoleucine. L-Isoleucine + 2-Oxoglutarate <=> (S)-3-Methyl-2-oxopentanoic acid + L-Glutamate (R02199, EC 2.6.1.42). Catalysed by branched-chain amino acid aminotransferase: L9O85_12480.

Ornithine biosynthesis, glutamate => ornithine (module M00028, complete in this genome):
1) L-Glutamate => N-Acetyl-L-glutamate. Acetyl-CoA + L-Glutamate <=> CoA + N-Acetyl-L-glutamate (R00259, EC 2.3.1.1). Catalysed by glutamate N-acetyltransferase / amino-acid N-acetyltransferase: argJ (L9O85_12335).
2) N-Acetyl-L-glutamate => N-Acetyl-L-glutamate 5-phosphate. ATP + N-Acetyl-L-glutamate <=> ADP + N-Acetyl-L-glutamate 5-phosphate (R02649, EC 2.7.2.8). Catalysed by acetylglutamate kinase: argB (L9O85_12340).
3) N-Acetyl-L-glutamate 5-phosphate => N-Acetyl-L-glutamate 5-semialdehyde. N-Acetyl-L-glutamate 5-semialdehyde + Orthophosphate + NADP+ <=> N-Acetyl-L-glutamate 5-phosphate + NADPH + H+ (R03443, EC 1.2.1.38). Catalysed by N-acetyl-gamma-glutamyl-phosphate reductase: argC (L9O85_12330).
4) N-Acetyl-L-glutamate 5-semialdehyde => N-Acetylornithine. N-Acetylornithine + 2-Oxoglutarate <=> N-Acetyl-L-glutamate 5-semialdehyde + L-Glutamate (R02283, EC 2.6.1.11). Catalysed by acetylornithine/N-succinyldiaminopimelate aminotransferase: L9O85_12345.
5) N-Acetylornithine => L-Ornithine. N-Acetylornithine + L-Glutamate <=> L-Ornithine + N-Acetyl-L-glutamate (R02282, EC 2.3.1.35). Catalysed by glutamate N-acetyltransferase / amino-acid N-acetyltransferase: argJ.

Leucine biosynthesis, 2-oxoisovalerate => 2-oxoisocaproate (module M00432, complete in this genome):
1) 3-Methyl-2-oxobutanoic acid + Acetyl-CoA => alpha-Isopropylmalate. alpha-Isopropylmalate + CoA <=> Acetyl-CoA + 3-Methyl-2-oxobutanoic acid + H2O (R01213, EC 2.3.3.13). Catalysed by 2-isopropylmalate synthase: leuA (L9O85_06345).
2) alpha-Isopropylmalate => (2R,3S)-3-Isopropylmalate. alpha-Isopropylmalate <=> 2-Isopropylmaleate + H2O (R03968, EC 4.2.1.33). Catalysed by 3-isopropylmalate/(R)-2-methylmalate dehydratase large subunit: leuC (L9O85_07320); 3-isopropylmalate/(R)-2-methylmalate dehydratase small subunit: L9O85_07325. Then: (2R,3S)-3-Isopropylmalate <=> 2-Isopropylmaleate + H2O (R04001, EC 4.2.1.33). Catalysed by 3-isopropylmalate/(R)-2-methylmalate dehydratase large subunit: leuC; 3-isopropylmalate/(R)-2-methylmalate dehydratase small subunit: L9O85_07325.
3) (2R,3S)-3-Isopropylmalate => 4-Methyl-2-oxopentanoate. (2R,3S)-3-Isopropylmalate + NAD+ <=> (2S)-2-Isopropyl-3-oxosuccinate + NADH + H+ (R04426, EC 1.1.1.85). Catalysed by 3-isopropylmalate dehydrogenase: leuB (L9O85_07330). Then: 4-Methyl-2-oxopentanoate + CO2 <=> (2S)-2-Isopropyl-3-oxosuccinate (R01652). Non-enzymatic.

Isoleucine biosynthesis, pyruvate => 2-oxobutanoate (module M00535, partly present):
1) Pyruvate => (R)-2-Methylmalate. Reaction R07399. No gene is listed for this step.
2) (R)-2-Methylmalate => 2-Methylmaleate. (R)-2-Methylmalate <=> 2-Methylmaleate + H2O (R03896, EC 4.2.1.35). Catalysed by 3-isopropylmalate/(R)-2-methylmalate dehydratase large subunit: leuC; 3-isopropylmalate/(R)-2-methylmalate dehydratase small subunit: L9O85_07325.
3) 2-Methylmaleate => D-erythro-3-Methylmalate. 2-Methylmaleate + H2O <=> D-erythro-3-Methylmalate (R03898, EC 4.2.1.35). Catalysed by 3-isopropylmalate/(R)-2-methylmalate dehydratase large subunit: leuC; 3-isopropylmalate/(R)-2-methylmalate dehydratase small subunit: L9O85_07325.
4) D-erythro-3-Methylmalate => 2-Oxobutanoate. 2-Oxobutanoate + CO2 + NADH + H+ <=> D-erythro-3-Methylmalate + NAD+ (R00994, EC 1.1.1.85). Catalysed by 3-isopropylmalate dehydrogenase: leuB.

Further reactions:
- L-Aspartate => 4-Phospho-L-aspartate. ATP + L-Aspartate <=> ADP + 4-Phospho-L-aspartate (R00480, EC 2.7.2.4). Catalysed by aspartate kinase: L9O85_12770.
- 4-Phospho-L-aspartate => L-Aspartate 4-semialdehyde. L-Aspartate 4-semialdehyde + Orthophosphate + NADP+ <=> 4-Phospho-L-aspartate + NADPH + H+ (R02291, EC 1.2.1.11). Catalysed by aspartate-semialdehyde dehydrogenase: asd (L9O85_06860).
- Links 2-Oxoglutarate + L-Phenylalanine and L-Glutamate + Phenylpyruvate. L-Phenylalanine + 2-Oxoglutarate <=> Phenylpyruvate + L-Glutamate (R00694, EC 2.6.1.1). Catalysed by aspartate aminotransferase: L9O85_07335; aspartate aminotransferase: L9O85_12395.
- Links 2-Oxoglutarate + L-Tyrosine and L-Glutamate + 3-(4-Hydroxyphenyl)pyruvate. L-Tyrosine + 2-Oxoglutarate <=> 3-(4-Hydroxyphenyl)pyruvate + L-Glutamate (R00734, EC 2.6.1.1). Catalysed by aspartate aminotransferase: L9O85_07335; aspartate aminotransferase: L9O85_12395.
- Pyruvate => Acetyl-CoA. 2 Reduced ferredoxin + Acetyl-CoA + CO2 + 2 H+ <=> 2 Oxidized ferredoxin + Pyruvate + CoA (R01196, EC 1.2.7.1). Catalysed by pyruvate-ferredoxin/flavodoxin oxidoreductase: nifJ (L9O85_13020).
- Pyruvate => Acetyl-CoA. Pyruvate + CoA + Oxidized flavodoxin <=> Acetyl-CoA + CO2 + Reduced flavodoxin (R10866, EC 1.2.8.1). Catalysed by pyruvate-ferredoxin/flavodoxin oxidoreductase: nifJ.
- 2-Oxobutanoate <=> (S)-2-Aminobutanoate. (S)-2-Aminobutanoate + 2-Oxoglutarate <=> 2-Oxobutanoate + L-Glutamate (R10991, EC 2.6.1.42). Catalysed by branched-chain amino acid aminotransferase: L9O85_12480.
- Oxaloacetate <=> L-Aspartate. L-Aspartate + 2-Oxoglutarate <=> Oxaloacetate + L-Glutamate (R00355, EC 2.6.1.1). Catalysed by aspartate aminotransferase: L9O85_07335; aspartate aminotransferase: L9O85_12395.
- alpha-Isopropylmalate => (2R,3S)-3-Isopropylmalate. (2R,3S)-3-Isopropylmalate <=> alpha-Isopropylmalate (R10170, EC 4.2.1.33). Catalysed by 3-isopropylmalate/(R)-2-methylmalate dehydratase large subunit: leuC; 3-isopropylmalate/(R)-2-methylmalate dehydratase small subunit: L9O85_07325.
- (2R,3S)-3-Isopropylmalate => 4-Methyl-2-oxopentanoate. (2R,3S)-3-Isopropylmalate + NAD+ <=> 4-Methyl-2-oxopentanoate + CO2 + NADH + H+ (R10052, EC 1.1.1.85). Catalysed by 3-isopropylmalate dehydrogenase: leuB.
- 4-Methyl-2-oxopentanoate <=> L-Leucine. L-Leucine + 2-Oxoglutarate <=> 4-Methyl-2-oxopentanoate + L-Glutamate (R01090, EC 2.6.1.42). Catalysed by branched-chain amino acid aminotransferase: L9O85_12480.
- 2-(2'-Methylthio)ethylmalic acid <=> 3-(2'-Methylthio)ethylmalic acid (R08620, EC 4.2.1.170). Catalysed by 3-isopropylmalate/(R)-2-methylmalate dehydratase large subunit: leuC.
- Links 2-Oxo-5-methylthiopentanoic acid and Homomethionine. 2-Oxo-5-methylthiopentanoic acid + L-Amino acid <=> Homomethionine + 2-Oxo acid (R08622, EC 2.6.1.-). Catalysed by branched-chain amino acid aminotransferase: L9O85_12480.
- 2-(3'-Methylthio)propylmalic acid <=> 3-(3'-Methylthio)propylmalic acid (R08624, EC 4.2.1.170). Catalysed by 3-isopropylmalate/(R)-2-methylmalate dehydratase large subunit: leuC.
- Links 2-Oxo-6-methylthiohexanoic acid and Dihomomethionine. 2-Oxo-6-methylthiohexanoic acid + L-Amino acid <=> Dihomomethionine + 2-Oxo acid (R08626, EC 2.6.1.-). Catalysed by branched-chain amino acid aminotransferase: L9O85_12480.
- 2-(4'-Methylthio)butylmalic acid <=> 3-(4'-Methylthio)butylmalic acid (R08628, EC 4.2.1.170). Catalysed by 3-isopropylmalate/(R)-2-methylmalate dehydratase large subunit: leuC.
- 2-(5'-Methylthio)pentylmalic acid <=> 3-(5'-Methylthio)pentylmalic acid (R08634, EC 4.2.1.170). Catalysed by 3-isopropylmalate/(R)-2-methylmalate dehydratase large subunit: leuC.
- 2-(6'-Methylthio)hexylmalic acid <=> 3-(6'-Methylthio)hexylmalic acid (R08641, EC 4.2.1.170). Catalysed by 3-isopropylmalate/(R)-2-methylmalate dehydratase large subunit: leuC.
- 2-(7'-Methylthio)heptylmalic acid <=> 3-(7'-Methylthio)heptylmalic acid (R08645, EC 4.2.1.170). Catalysed by 3-isopropylmalate/(R)-2-methylmalate dehydratase large subunit: leuC.

Modules complete in this genome:
- Valine/isoleucine biosynthesis, pyruvate => valine / 2-oxobutanoate => isoleucine (M00019)
- Ornithine biosynthesis, glutamate => ornithine (M00028)
- Leucine biosynthesis, 2-oxoisovalerate => 2-oxoisocaproate (M00432)
- Pyruvate oxidation, pyruvate => acetyl-CoA (M00307)
